KBase model GCF_000008925.1: Purine metabolism
Organism: Ligilactobacillus salivarius UCC118
42 reactions and 36 genes.
The model file names no subsystems; reactions are grouped by the subsystem or pathway that their identifiers have in BiGG, VMH, KEGG or MetaCyc, so a group may be only a fragment of its pathway.

1. ATP:AMP phosphotransferase, EC 2.7.4.3
   ATP + AMP + H+ ⇌ 2 ADP  (cytosol)
   Genes: LSL_1414
   KEGG R00127

2. 1-(5-Phospho-D-ribosyl)-5-amino-4-imidazolecarboxylate carboxy-lyase, EC 4.1.1.21
   H+ + 5'-Phosphoribosyl-4-carboxy-5-aminoimidazole → CO2 + AIR  (cytosol)
   Genes: (LSL_1350 and LSL_0515 and LSL_0516) or (LSL_1350 and LSL_0516) or LSL_0515
   KEGG R04209

3. 2-(Formamido)-N1-(5-phosphoribosyl)acetamidine cyclo-ligase (ADP-forming), EC 6.3.3.1
   ATP + 5'-Phosphoribosylformylglycinamidine ⇌ ADP + Phosphate + H+ + AIR  (cytosol)
   Genes: LSL_0668
   KEGG R04208

4. 2'-Deoxyguanosine 5'-triphosphate:oxydized-thioredoxin 2'-oxidoreductase, EC 1.17.4.2
   GTP + trdrd → H2O + dGTP + trdox  (cytosol)
   Genes: LSL_1332
   KEGG R02020

5. dGTP triphosphohydrolase, EC 3.1.5.1
   H2O + dGTP ⇌ Deoxyguanosine + Triphosphate  (cytosol)
   Genes: LSL_0338
   KEGG R01856

6. ATP:deoxyguanosine 5'-phosphotransferase, EC 2.7.1.113
   ATP + Deoxyguanosine ⇌ ADP + H+ + dGMP  (cytosol)
   Genes: LSL_0514 and LSL_1642
   KEGG R01967

7. ATP:(d)GMP phosphotransferase, EC 2.7.4.12, 2.7.4.8
   ATP + H+ + dGMP ⇌ ADP + dGDP  (cytosol)
   Genes: LSL_0611
   KEGG R02090

8. ATP:dGDP phosphotransferase, EC 2.7.4.6
   ATP + dGDP ⇌ ADP + dGTP  (cytosol)
   Genes: LSL_1936
   KEGG R01857

9. rxn04457
   5-Hydroxy-2-oxo-4-ureido-2,5-dihydro-1H-imidazole-5-carboxylate → CO2 + (R)-Allantoin  (cytosol)
   KEGG R06605

10. Adenosine ribohydrolase, EC 3.2.2.1, 3.2.2.7, 3.2.2.8
   H2O + Adenosine ⇌ D-Ribose + Adenine  (cytosol)
   Genes: LSL_0819
   KEGG R01245

11. Xanthosine ribohydrolase, EC 3.2.2.1, 3.2.2.8
   H2O + Xanthosine ⇌ D-Ribose + XAN  (cytosol)
   Genes: LSL_0819
   KEGG R02143

12. Inosine ribohydrolase, EC 3.2.2.1, 3.2.2.2, 3.2.2.8
   H2O + Inosine ⇌ D-Ribose + HYXN  (cytosol)
   Genes: LSL_0819
   KEGG R01770

13. Guanosine ribohydrolase, EC 3.2.2.1, 3.2.2.8
   H2O + Guanosine ⇌ D-Ribose + Guanine  (cytosol)
   Genes: LSL_0819
   KEGG R01677

14. GMP:diphosphate 5-phospho-alpha-D-ribosyltransferase, EC 2.4.2.22, 2.4.2.7, 2.4.2.8
   PRPP + Guanine → PPi + H+ + GMP  (cytosol)
   Genes: LSL_1354
   KEGG R01229

15. inosine-5'-phosphate:NADP+ oxidoreductase (aminating), EC 1.6.6.8, 1.7.1.7
   NADPH + 2 H+ + GMP → NADP + NH3 + IMP  (cytosol)
   Genes: LSL_1139
   KEGG R01134

16. IMP:L-aspartate ligase (GDP-forming), EC 6.3.4.4
   GTP + L-Aspartate + IMP → Phosphate + GDP + 2 H+ + Adenylosuccinate  (cytosol)
   Genes: LSL_1724
   KEGG R01135

17. N6-(1,2-dicarboxyethyl)AMP AMP-lyase (fumarate-forming), EC 4.3.2.2
   Adenylosuccinate ⇌ AMP + Fumarate  (cytosol)
   Genes: LSL_0517
   KEGG R01083

18. 1-(5'-Phosphoribosyl)-5-amino-4-(N-succinocarboxamide)-imidazole AMP-lyase, EC 4.3.2.2
   SAICAR ⇌ H+ + Fumarate + AICAR  (cytosol)
   Genes: LSL_0517
   KEGG R04559

19. 10-Formyltetrahydrofolate:5'-phosphoribosyl-5-amino-4-imidazolecarboxamide formyltransferase, EC 2.1.2.3
   10-Formyltetrahydrofolate + AICAR ⇌ Tetrahydrofolate + FAICAR  (cytosol)
   Genes: LSL_0670
   KEGG R04560

20. 10-Formyltetrahydrofolate:5'-phosphoribosylglycinamide formyltransferase, EC 2.1.2.2
   10-Formyltetrahydrofolate + GAR ⇌ H+ + Tetrahydrofolate + N-Formyl-GAR  (cytosol)
   Genes: LSL_0669
   KEGG R04325

21. 5'-Phosphoribosylformylglycinamide:L-glutamine amido-ligase (ADP-forming), EC 6.3.5.3
   H2O + ATP + L-Glutamine + N-Formyl-GAR → ADP + Phosphate + L-Glutamate + H+ + 5'-Phosphoribosylformylglycinamidine  (cytosol)
   Genes: LSL_0666 and LSL_0664 and LSL_0665
   KEGG R04463

22. IMP 1,2-hydrolase (decyclizing), EC 2.1.2.3, 3.5.4.10
   H2O + IMP ⇌ FAICAR  (cytosol)
   Genes: LSL_0670
   KEGG R01127

23. IMP:NAD+ oxidoreductase, EC 1.1.1.205
   H2O + NAD + IMP ⇌ NADH + H+ + XMP  (cytosol)
   Genes: LSL_1452
   KEGG R01130

24. Xanthosine-5'-phosphate:L-glutamine amido-ligase (AMP-forming), EC 6.3.5.2
   H2O + ATP + L-Glutamine + XMP → PPi + AMP + L-Glutamate + 3 H+ + GMP  (cytosol)
   Genes: LSL_1537
   KEGG R01231

25. ATP:GMP phosphotransferase, EC 2.7.4.8
   ATP + H+ + GMP ⇌ ADP + GDP  (cytosol)
   Genes: LSL_0611
   KEGG R00332

26. IMP:diphosphate phospho-D-ribosyltransferase, EC 2.4.2.8
   PRPP + HYXN → PPi + H+ + IMP  (cytosol)
   Genes: LSL_1354
   KEGG R01132

27. XMP:pyrophosphate phosphoribosyltransferase, EC 2.4.2.22, 2.4.2.8
   PRPP + XAN → PPi + H+ + XMP  (cytosol)
   Genes: LSL_1354 or LSL_1309
   KEGG R02142

28. Adenine aminohydrolase, EC 3.5.4.2
   H2O + H+ + Adenine → NH3 + HYXN  (cytosol)
   Genes: LSL_0929
   KEGG R01244

29. AMP:diphosphate phospho-D-ribosyltransferase, EC 2.4.2.7, 2.4.2.8
   PRPP + Adenine → PPi + AMP + H+  (cytosol)
   Genes: LSL_1090
   KEGG R00190

30. 5-phosphoribosylamine:diphosphate phospho-alpha-D-ribosyltransferase (glutamate-amidating), EC 2.4.2.14
   H2O + L-Glutamine + PRPP → PPi + L-Glutamate + H+ + 5-Phosphoribosylamine  (cytosol)
   Genes: LSL_0667
   KEGG R01072

31. 5-Phospho-D-ribosylamine:glycine ligase (ADP-forming), EC 6.3.4.13
   ATP + Glycine + 5-Phosphoribosylamine → ADP + Phosphate + H+ + GAR  (cytosol)
   Genes: LSL_0671
   KEGG R04144

32. ATP:GDP phosphotransferase, EC 2.7.4.6
   ATP + GDP ⇌ ADP + GTP  (cytosol)
   Genes: LSL_1936
   KEGG R00330

33. 1-(5-Phosphoribosyl)-5-amino-4-carboxyimidazole:L-aspartate ligase (ADP-forming), EC 6.3.2.6
   ATP + L-Aspartate + 5'-Phosphoribosyl-4-carboxy-5-aminoimidazole → ADP + Phosphate + H+ + SAICAR  (cytosol)
   Genes: LSL_0663
   KEGG R04591

34. ATP:IDP phosphotransferase, EC 2.7.4.6
   ATP + IDP ⇌ ADP + ITP  (cytosol)
   Genes: LSL_1936
   KEGG R00722

35. ADPribose ribophosphohydrolase, EC 3.6.1.-, 3.6.1.13, 3.6.1.21
   H2O + ADPribose → AMP + 2 H+ + ribose-5-phosphate  (cytosol)
   Genes: LSL_0857 and LSL_0922
   KEGG R01054_C00117xC03736

36. ATP:deoxyadenosine 5'-phosphotransferase, EC 2.7.1.76
   ATP + Deoxyadenosine ⇌ ADP + H+ + dAMP  (cytosol)
   Genes: LSL_0514 and LSL_1642
   KEGG R02089

37. ATP:dAMP phosphotransferase, EC 2.7.4.11, 2.7.4.3
   ATP + H+ + dAMP ⇌ ADP + dADP  (cytosol)
   Genes: LSL_1414
   KEGG R01547

38. ATP:dADP phosphotransferase, EC 2.7.4.6
   ATP + dADP ⇌ ADP + dATP  (cytosol)
   Genes: LSL_1936
   KEGG R01137

39. 2'-Deoxyadenosine 5'-diphosphate:oxidized-thioredoxin 2'-oxidoreductase, EC 1.17.4.1
   ADP + trdrd → H2O + dADP + trdox  (cytosol)
   Genes: LSL_1231 and LSL_1232 and LSL_1233
   KEGG R02017

40. ATP:GTP 3'-diphosphotransferase, EC 2.7.6.5
   ATP + GTP ⇌ AMP + 2 H+ + Guanosine 5'-triphosphate,3'-diphosphate  (cytosol)
   Genes: LSL_0822 or LSL_1305
   KEGG R00429

41. 2'-Deoxyguanosine 5'-diphosphate:oxidized-thioredoxin 2'-oxidoreductase, EC 1.17.4.1
   GDP + trdrd → H2O + dGDP + trdox  (cytosol)
   Genes: LSL_1232 and LSL_1233 and LSL_1231
   KEGG R02019

42. 2'-Deoxyadenosine 5'-triphosphate:oxydized-thioredoxin 2'-oxidoreductase, EC 1.17.4.2
   ATP + trdrd → H2O + dATP + trdox  (cytosol)
   Genes: LSL_1332
   KEGG R02014